One subsystem of SRR9206047.asm1 (Gibbons-Lab/2021_microbiome_course_data), a genome-scale metabolic model of an organism or community that the file does not name: 8 reactions and 11 genes.
The model file names no subsystems; reactions are grouped by the subsystem or pathway that their identifiers have in BiGG, VMH, KEGG or MetaCyc, so a group may be only a fragment of its pathway.

reaction | equation | compartment | EC | gene rule | PMID
A6PAG | ATP + D-Galactose => ADP + D-Galactose 6-phosphate + H+ | cytosol | - | k141_157_17 | -
A6PAG2 | ATP + Beta D-Galactose => ADP + D-Galactose 6-phosphate + H+ | cytosol | - | k141_157_17 | -
CD6P | CTP + D-Fructose 6-phosphate => CDP + D-Fructose 1,6-bisphosphate + H+ | cytosol | - | k141_176_229 | -
D Fructose 1 phosphate D glyceraldehyde 3 phosphate lyase | D-Fructose 1-phosphate <=> Dihydroxyacetone phosphate + D-Glyceraldehyde | cytosol | 4.1.2.13 | k141_139_32 | -
ID6P | D-Fructose 6-phosphate + ITP => D-Fructose 1,6-bisphosphate + H+ + IDP | cytosol | - | k141_176_229 | -
Mannose 1 phosphate guanylyltransferase | GTP + H+ + D-Mannose 1-phosphate => GDP-D-mannose + Diphosphate | cytosol | 2.7.7.13 | k141_17_23 or k141_66_22 or k141_66_9 or k141_99_23 | -
D sorbitol dehydrogenase  D fructose producing | NAD+ + D-Sorbitol => D-Fructose + H+ + NADH | cytosol | 1.1.1.14, 1.1.1.15 | k141_126_116 or k141_146_4 or k141_181_101 or k141_84_6 | -
UTP:D-fructose-6-phosphate 1-phosphotransferase EC:2.7.1.11 | D-Fructose 6-phosphate + UTP => D-Fructose 1,6-bisphosphate + H+ + UDP | cytosol | - | k141_176_229 | -

Genes: k141_157_17, k141_176_229, k141_139_32, k141_17_23, k141_66_22, k141_66_9, k141_99_23, k141_126_116, k141_146_4, k141_181_101, k141_84_6

Subsystem: Fructose and mannose metabolism